2702.173 (emmamglass/bacterialvaginosis_interactions): Pantothenate and CoA biosynthesis
Organism: Gardnerella vaginalis
9 reactions and 6 genes.
The model file names no subsystems; reactions are grouped by the subsystem or pathway that their identifiers have in BiGG, VMH, KEGG or MetaCyc, so a group may be only a fragment of its pathway.
Identifiers like gvh:HMPREF9231_0081 are KEGG genes, often of other species, which seem to stand in for this genome's matching genes.

1. (R)-Pantoate:NADP+ 2-oxidoreductase, EC 1.1.1.169
   Pantoate + NADP <-> 2-Dehydropantoate + NADPH + H+  (cytosol)
   Genes: gvh:HMPREF9231_0081

2. ATP:pantothenate 4'-phosphotransferase, EC 2.7.1.33, 2.7.1.34
   Pantetheine + ATP <-> Phosphopantetheine + ADP + H+  (cytosol)
   Genes: gva:HMPREF0424_1063

3. Pantetheine-Phosphate Adenylyltransferase, EC 2.7.7.3
   ATP + Phosphopantetheine -> PPi + Dephospho-CoA  (cytosol)
   Genes: gva:HMPREF0424_0332

4. Dephospho-Coa Kinase, EC 2.7.1.24
   Dephospho-CoA + ATP -> ADP + CoA + H+  (cytosol)
   Genes: gva:HMPREF0424_0605

5. ATP:pantothenate 4'-phosphotransferase, EC 2.7.1.33
   N-Pantothenoylcysteine + ATP <-> (R)-4'-Phosphopantothenoyl-L-cysteine + ADP + H+  (cytosol)
   Genes: gva:HMPREF0424_1063

6. Acetolactate Synthase, EC 2.2.1.6
   2 Pyruvate + H+ -> ALCTT + CO2  (cytosol)
   Genes: gva:HMPREF0424_1043

7. CoA:apo-[acyl-carrier-protein] pantetheinephosphotransferase, EC 2.7.8.-, 2.7.8.7
   apo-ACP + CoA <-> Adenosine 3-5-bisphosphate + ACP  (cytosol)
   Genes: gva:HMPREF0424_1194

8. (R)-pantetheine amidohydrolase, EC 3.5.1.92
   H2O + Pantetheine <-> PAN + Cysteamine  (cytosol)

9. ATP:pantothenate 4'-phosphotransferase, EC 2.7.1.33
   PAN + ATP <-> 4-phosphopantothenate + ADP + H+  (cytosol)
   Genes: gva:HMPREF0424_1063